Glutamate metabolism in Escherichia coli str. K-12 substr. MG1655
Subsystem of m9-EX_glyc_e5.0-deletion_crpContext_Model (extrevaro/e-merlin), a genome-scale metabolic model of Escherichia coli str. K-12 substr. MG1655. It holds 5 reactions and 9 genes.
The model file names no subsystems; reactions are grouped by the subsystem or pathway that their identifiers have in BiGG, VMH, KEGG or MetaCyc, so a group may be only a fragment of its pathway.

1. Glutaminase (GLUNpp), EC 1.4.1.13, 1.4.7.1, 3.5.1.2
   L-Glutamine + H2O => L-Glutamate + Ammonium  (periplasm)
   Genes: ansB

2. Glutamine synthetase (GLNS), EC 6.3.1.2
   ATP C10H12N5O13P3 + L-Glutamate + Ammonium => ADP C10H12N5O10P2 + L-Glutamine + H+ + Phosphate  (cytosol)
   Genes: puuA or glnA

3. Glutaminase (GLUN), EC 1.4.1.13, 1.4.7.1, 3.5.1.2
   L-Glutamine + H2O => L-Glutamate + Ammonium  (cytosol)
   Genes: glsA or glsB or pabB

4. Glutamate Decarboxylase (GLUDC), EC 4.1.1.15
   L-Glutamate + H+ => 4-Aminobutanoate + CO2  (cytosol)
   Genes: gadB or gadA

5. Glutamate dehydrogenase (NADP) (GLUDy), EC 1.4.1.13, 1.4.1.3, 1.4.1.4
   L-Glutamate + H2O + NADP+ <=> 2-Oxoglutarate + H+ + NADPH + Ammonium  (cytosol)
   Genes: gdhA